One subsystem of bin72.mdl (vicru93/Community-scale-metabolic-modelling-in-AD), a genome-scale metabolic model of an organism or community that the file does not name: 10 reactions and 15 genes.
The model file names no subsystems; reactions are grouped by the subsystem or pathway that their identifiers have in BiGG, VMH, KEGG or MetaCyc, so a group may be only a fragment of its pathway.

1. 5-methyltetrahydrofolate:NADP+ oxidoreductase, EC 1.5.1.20
   NADP + 5-Methyltetrahydrofolate <-> NADPH + H+ + 5-10-Methylenetetrahydrofolate  (cytosol)
   Genes: bin72.fa_assembly.RAST.CDS.1836_mRNA and bin72.fa_assembly.RAST.CDS.1836
   Rhea 19820; KEGG R01224; MetaNetX MNXR141868, MNXR101752

2. 5,10-methylenetetrahydrofolate:NADP+ oxidoreductase, EC 1.5.1.5
   NADP + 5-10-Methylenetetrahydrofolate <-> NADPH + 5-10-Methenyltetrahydrofolate  (cytosol)
   Genes: bin72.fa_assembly.RAST.CDS.1306
   Rhea 22815; KEGG R01220; MetaNetX MNXR101749, MNXR141865

3. 5,10-Methenyltetrahydrofolate 5-hydrolase(decyclizing), EC 3.5.4.9
   H2O + 5-10-Methenyltetrahydrofolate <-> H+ + 10-Formyltetrahydrofolate  (cytosol)
   Genes: bin72.fa_assembly.RAST.CDS.1306
   Rhea 23703; KEGG R01655; MetaNetX MNXR101748

4. 5-Formiminotetrahydrofolate ammonia-lyase (cyclizing), EC 4.3.1.4
   NH3 + 5-10-Methenyltetrahydrofolate -> 2 H+ + 5-Formiminotetrahydrofolate  (cytosol)
   Genes: bin72.fa_assembly.RAST.CDS.865 and bin72.fa_assembly.RAST.CDS.865_mRNA
   Rhea 22739; KEGG R02302; MetaNetX MNXR99667

5. rxn03005, EC 2.1.2.2
   2 H+ + Tetrahydrofolate + N-Formyl-GAR <-> H2O + 5-10-Methenyltetrahydrofolate + GAR  (cytosol)
   Genes: bin72.fa_assembly.RAST.CDS.368_mRNA and bin72.fa_assembly.RAST.CDS.368
   Rhea 31134; KEGG R04326; MetaNetX MNXR139269

6. S-Aminomethyldihydrolipoylprotein:(6S)-tetrahydrofolate aminomethyltransferase (ammonia-forming), EC 2.1.2.10
   H2O + 5-10-Methenyltetrahydrofolate <-> H+ + 5-Formyltetrahydrofolate  (cytosol)
   Genes: bin72.fa_assembly.RAST.CDS.1474 and bin72.fa_assembly.RAST.CDS.1740 and bin72.fa_assembly.RAST.CDS.1740_mRNA and bin72.fa_assembly.RAST.CDS.1474_mRNA
   KEGG R02300; MetaNetX MNXR99614

7. 5-methyltetrahydrofolate:NAD+ oxidoreductase, EC 1.5.1.20
   NAD + 5-Methyltetrahydrofolate <-> NADH + H+ + 5-10-Methylenetetrahydrofolate  (cytosol)
   Genes: bin72.fa_assembly.RAST.CDS.1836_mRNA and bin72.fa_assembly.RAST.CDS.1836
   Rhea 19824; KEGG R07168; MetaNetX MNXR142121, MNXR101751

8. Formate:tetrahydrofolate ligase (ADP-forming), EC 6.3.4.3
   ATP + Formate + Tetrahydrofolate -> ADP + Phosphate + 10-Formyltetrahydrofolate  (cytosol)
   Genes: bin72.fa_assembly.RAST.CDS.1493 and bin72.fa_assembly.RAST.CDS.1493_mRNA
   KEGG R00943; MetaNetX MNXR139016

9. 5,6,7,8-Tetrahydrofolate:NADP+ oxidoreductase, EC 1.5.1.3
   NADP + Tetrahydrofolate <-> NADPH + H+ + Dihydrofolate  (cytosol)
   Genes: bin72.fa_assembly.RAST.CDS.1658_mRNA and bin72.fa_assembly.RAST.CDS.1658
   Rhea 15011, 15012; KEGG R00939; MetaNetX MNXR139012

10. Dihydrofolate:NADP+ oxidoreductase, EC 1.5.1.3
   NADP + Dihydrofolate <-> NADPH + H+ + Folate  (cytosol)
   Genes: bin72.fa_assembly.RAST.CDS.1658_mRNA and bin72.fa_assembly.RAST.CDS.1658
   Rhea 31106; KEGG R02236; MetaNetX MNXR97400

Subsystem: One carbon pool by folate